One subsystem of 2024856.0 (lanl/friendlyNets), a genome-scale metabolic model of Roseibacillus sp.: 16 reactions and 27 genes.
The model file names no subsystems; reactions are grouped by the subsystem or pathway that their identifiers have in BiGG, VMH, KEGG or MetaCyc, so a group may be only a fragment of its pathway.

- NAD + Phosphate + Glyceraldehyde3-phosphate ⇌ 1,3-Bisphospho-D-glycerate + NADH + H+ in the cytosol. D-Glyceraldehyde-3-phosphate:NAD+ oxidoreductase(phosphorylating) (EC 1.2.1.12, 1.2.1.59), encoded by MCH2065287.1 or MCH2065190.1 or MCH2062606.1.
- ATP + 3-Phosphoglycerate ⇌ ADP + 1,3-Bisphospho-D-glycerate in the cytosol. ATP:3-phospho-D-glycerate 1-phosphotransferase (EC 2.7.2.3), encoded by MCH2062607.1.
- Oxaloacetate + GTP → CO2 + GDP + Phosphoenolpyruvate in the cytosol. GTP:oxaloacetate carboxy-lyase (adding GTP;phosphoenolpyruvate-forming) (EC 4.1.1.32), encoded by MCH2063257.1.
- 2-Phospho-D-glycerate ⇌ H2O + Phosphoenolpyruvate in the cytosol. 2-phospho-D-glycerate hydro-lyase (phosphoenolpyruvate-forming) (EC 4.2.1.11), encoded by MCH2064825.1.
- NAD + L-Lactate ⇌ NADH + Pyruvate + H+ in the cytosol. (S)-Lactate:NAD+ oxidoreductase (EC 1.1.1.27), encoded by MCH2064893.1.
- ATP + Pyruvate → ADP + Phosphoenolpyruvate + H+ in the cytosol. ATP:pyruvate 2-O-phosphotransferase (EC 2.7.1.40), encoded by MCH2062982.1.
- Pyruvate + TPP + H+ → CO2 + 2-Hydroxyethyl-ThPP in the cytosol. pyruvate:thiamin diphosphate acetaldehydetransferase (decarboxylating) (EC 1.2.4.1, 2.2.1.6, 4.1.1.1), encoded by (MCH2063776.1 and MCH2063775.1) or (MCH2065240.1 and MCH2065239.1).
- Lipoamide + 2-Hydroxyethyl-ThPP ⇌ TPP + S-Acetyldihydrolipoamide in the cytosol. 2-(alpha-Hydroxyethyl)thiamine diphosphate:lipoamide (EC 1.2.4.1), encoded by MCH2065240.1 and MCH2065239.1.
- Acetyl-CoA + Dihydrolipoamide ⇌ CoA + S-Acetyldihydrolipoamide in the cytosol. acetyl-CoA:enzyme N6-(dihydrolipoyl)lysine S-acetyltransferase (EC 2.3.1.12), encoded by MCH2065237.1 or MCH2062398.1.
- Glyceraldehyde3-phosphate ⇌ Glycerone-phosphate in the cytosol. D-glyceraldehyde-3-phosphate aldose-ketose-isomerase (EC 5.3.1.1), encoded by MCH2062608.1.
- 2-Phospho-D-glycerate ⇌ 3-Phosphoglycerate in the cytosol. 2-Phospho-D-glycerate 2,3-phosphomutase (EC 5.4.2.1, 5.4.2.11, 5.4.2.12), encoded by MCH2064950.1.
- Ethanol + NAD ⇌ NADH + H+ + Acetaldehyde in the cytosol. Ethanol:NAD+ oxidoreductase (EC 1.1.1.1, 1.1.1.71), encoded by MCH2065524.1 or MCH2062922.1 or MCH2063740.1 or MCH2065582.1 or MCH2062551.1.
- H2O + NAD + Acetaldehyde → NADH + Acetate + 2 H+ in the cytosol. Acetaldehyde:NAD+ oxidoreductase (EC 1.2.1.3, 1.2.1.5), encoded by MCH2065369.1 or MCH2065213.1 or MCH2062552.1 or MCH2065368.1.
- ATP + CoA + Acetate → PPi + AMP + Acetyl-CoA + H+ in the cytosol. Acetate:CoA ligase (AMP-forming) (EC 6.2.1.1), encoded by MCH2063166.1.
- D-Glucose ⇌ beta-D-Glucose in the cytosol. D-glucose 1-epimerase (EC 5.1.3.3), encoded by MCH2064065.1.
- Glucose-1-phosphate → D-glucose-6-phosphate in the cytosol. alpha-D-Glucose 1-phosphate 1,6-phosphomutase (EC 5.4.2.2, 5.4.2.5), no gene assigned.

Genes: MCH2065240.1, MCH2065239.1, MCH2062982.1, MCH2065287.1, MCH2065190.1, MCH2062606.1, MCH2065369.1, MCH2065213.1, MCH2062552.1, MCH2065368.1, MCH2063257.1, MCH2064893.1, MCH2062608.1, MCH2065237.1, MCH2062398.1, MCH2062607.1, MCH2064950.1, MCH2065524.1, MCH2062922.1, MCH2063740.1, MCH2065582.1, MCH2062551.1, MCH2063776.1, MCH2063775.1, MCH2064825.1, MCH2063166.1, MCH2064065.1

Subsystem: Glycolysis / Gluconeogenesis